One subsystem of Path2Models BMID000000142514, a genome-scale metabolic model of Corynebacterium pseudotuberculosis 267: 9 reactions and 5 genes.
The model assigns no subsystems; reactions are grouped by the KEGG pathway of their KEGG reaction, so a group may be only a fragment of its pathway. Arrows are two-way because the pipeline did not curate directions.

- H(+) + pyridoxamine 5'-phosphate(1-) + ADP ⇌ ATP + pyridoxaminium(1+) in the intracellular. ATP:pyridoxal 5'-phosphotransferase (EC 2.7.1.35), encoded by Cp267_1588. KEGG R02493.
- H2O + pyridoxamine 5'-phosphate(1-) ⇌ pyridoxaminium(1+) + phosphate in the intracellular. pyridoxamine-5'-phosphate phosphohydrolase (EC 3.1.3.74), encoded by Cp267_1588. KEGG R02494.
- H(+) + pyridoxine 5'-phosphate(2-) + ADP ⇌ ATP + pyridoxine in the intracellular. ATP:pyridoxine 5'-phosphotransferase (EC 2.7.1.-, 2.7.1.35), encoded by Cp267_1588. KEGG R01909.
- H2O + pyridoxine 5'-phosphate(2-) ⇌ pyridoxine + phosphate in the intracellular. pyridoxine-5'-phosphate phosphohydrolase (EC 3.1.3.74), encoded by Cp267_1588. KEGG R01911.
- H2O + 4-(phosphonooxy)-L-threonine ⇌ 4-hydroxy-L-threonine + phosphate in the intracellular. O-Phospho-4-hydroxy-L-threonine phospho-lyase (adding water) (EC 4.2.3.1), encoded by Cp267_1540. KEGG R05086.
- 2-oxoglutarate + 4-(phosphonooxy)-L-threonine ⇌ (R)-3-hydroxy-2-oxo-4-(phosphonatoooxy)butanoate + L-glutamate in the intracellular. O-Phospho-4-hydroxy-L-threonine:2-oxoglutarate aminotransferase (EC 2.6.1.52), encoded by Cp267_0630. KEGG R05085.
- H(+) + pyridoxal 5'-phosphate + 3 H2O + L-glutamate + phosphate ⇌ D-ribulose 5-phosphate(2-) + L-glutamine zwitterion + D-glyceraldehyde 3-phosphate in the intracellular. Pyridoxal 5-phosphate synthase (EC 4.3.3.6), encoded by Cp267_0139 or Cp267_0138. KEGG R07456.
- H(+) + pyridoxal 5'-phosphate + ADP ⇌ ATP + pyridoxal in the intracellular. ATP:pyridoxal 5'-phosphotransferase (EC 2.7.1.35), encoded by Cp267_1588. KEGG R00174.
- pyridoxal + phosphate ⇌ pyridoxal 5'-phosphate + H2O in the intracellular. pyridoxal-5'-phosphate phosphohydrolase (EC 3.1.3.74), encoded by Cp267_1588. KEGG R00173.

Genes: Cp267_0139, Cp267_0138, Cp267_1588, Cp267_1540, Cp267_0630

Subsystem: Vitamin B6 metabolism